# Ubiquinone and other terpenoid-quinone biosynthesis - Bacillus sp. Pc3
KEGG pathway bacp00130
Organism: Bacillus sp. Pc3 (Prokaryotes > Bacteria > Bacilli > Bacillus)
Projected from a reference pathway through KEGG orthologs, so not all of it need apply to this organism.
Only part of this genome's gene assignments is listed here.
Class: Metabolism > Metabolism of cofactors and vitamins

Menaquinone biosynthesis, chorismate (+ polyprenyl-PP) => menaquinol (module M00116, complete in this genome):
Step 1: Chorismate <=> Isochorismate (R01717, EC 5.4.4.2). Catalysed by isochorismate synthase: SB24_14205; menaquinone-specific isochorismate synthase: SB24_14835.
Step 2: Isochorismate => 2-Succinyl-5-enolpyruvyl-6-hydroxy-3-cyclohexene-1-carboxylate. Isochorismate + 2-Oxoglutarate <=> 2-Succinyl-5-enolpyruvyl-6-hydroxy-3-cyclohexene-1-carboxylate + CO2 (R08165, EC 2.2.1.9). Catalysed by 2-succinyl-5-enolpyruvyl-6-hydroxy-3-cyclohexene-1-carboxylate synthase: SB24_14840.
Step 3: 2-Succinyl-5-enolpyruvyl-6-hydroxy-3-cyclohexene-1-carboxylate => (1R,6R)-6-Hydroxy-2-succinylcyclohexa-2,4-diene-1-carboxylate. 2-Succinyl-5-enolpyruvyl-6-hydroxy-3-cyclohexene-1-carboxylate <=> (1R,6R)-6-Hydroxy-2-succinylcyclohexa-2,4-diene-1-carboxylate + Pyruvate (R08166, EC 4.2.99.20). Catalysed by 2-succinyl-6-hydroxy-2,4-cyclohexadiene-1-carboxylate synthase: SB24_14845.
Step 4: (1R,6R)-6-Hydroxy-2-succinylcyclohexa-2,4-diene-1-carboxylate => 2-Succinylbenzoate. 2-Succinylbenzoate + H2O <=> (1R,6R)-6-Hydroxy-2-succinylcyclohexa-2,4-diene-1-carboxylate (R04031, EC 4.2.1.113). Catalysed by o-succinylbenzoate synthase: SB24_14860.
Step 5: 2-Succinylbenzoate => 2-Succinylbenzoyl-CoA. ATP + 2-Succinylbenzoate + CoA <=> AMP + Diphosphate + 2-Succinylbenzoyl-CoA (R04030, EC 6.2.1.26). Catalysed by o-succinylbenzoate---CoA ligase: SB24_14855.
Step 6: 2-Succinylbenzoyl-CoA <=> 1,4-Dihydroxy-2-naphthoyl-CoA. 2-Succinylbenzoyl-CoA <=> 1,4-Dihydroxy-2-naphthoyl-CoA + H2O (R07263, EC 4.1.3.36). Catalysed by naphthoate synthase: SB24_14850.
Step 7: 1,4-Dihydroxy-2-naphthoyl-CoA => 1,4-Dihydroxy-2-naphthoate. 1,4-Dihydroxy-2-naphthoyl-CoA + H2O <=> 1,4-Dihydroxy-2-naphthoate + CoA (R07262, EC 3.1.2.28). Catalysed by 1,4-dihydroxy-2-naphthoyl-CoA hydrolase: SB24_14355.
Step 8: 1,4-Dihydroxy-2-naphthoate + all-trans-Polyprenyl diphosphate => Demethylmenaquinol. all-trans-Polyprenyl diphosphate + 1,4-Dihydroxy-2-naphthoate <=> Demethylmenaquinol + Diphosphate + CO2 (R10757, EC 2.5.1.74). Catalysed by 1,4-dihydroxy-2-naphthoate polyprenyltransferase: SB24_10900.
Step 9: Demethylmenaquinol => Menaquinol. Demethylmenaquinol + S-Adenosyl-L-methionine <=> Menaquinol + S-Adenosyl-L-homocysteine (R09736, EC 2.1.1.163). Catalysed by demethylmenaquinone methyltransferase / 2-methoxy-6-polyprenyl-1,4-benzoquinol methylase: SB24_18260.

Further reactions:
  2-Methoxy-6-all-trans-polyprenyl-1,4-benzoquinol => 5-Methoxy-2-methyl-3-(all-trans-polyprenyl)benzene-1,4-diol. S-Adenosyl-L-methionine + 2-Methoxy-6-all-trans-polyprenyl-1,4-benzoquinol <=> S-Adenosyl-L-homocysteine + 5-Methoxy-2-methyl-3-(all-trans-polyprenyl)benzene-1,4-diol (R09737, EC 2.1.1.201). Catalysed by demethylmenaquinone methyltransferase / 2-methoxy-6-polyprenyl-1,4-benzoquinol methylase: SB24_18260.
  4-Hydroxy-3-polyprenylbenzoate => 2-Polyprenylphenol. 2-Polyprenylphenol + CO2 <=> 4-Hydroxy-3-polyprenylbenzoate (R04985, EC 4.1.1.98). Catalysed by flavin prenyltransferase: SB24_07910.
  Phylloquinone => Phylloquinol. Phylloquinone + NADH + H+ <=> Phylloquinol + NAD+ (R03816, EC 1.6.5.2). Catalysed by NAD(P)H dehydrogenase (quinone): SB24_05685; NAD(P)H dehydrogenase (quinone): SB24_05230.
  Menaquinone => Menaquinol. Menaquinone + H+ + NADH <=> Menaquinol + NAD+ (R02964, EC 1.6.5.2). Catalysed by NAD(P)H dehydrogenase (quinone): SB24_05685; NAD(P)H dehydrogenase (quinone): SB24_05230.
  2-Polyprenyl-6-methoxy-1,4-benzoquinone + S-Adenosyl-L-methionine <=> 2-Polyprenyl-3-methyl-6-methoxy-1,4-benzoquinone + S-Adenosyl-L-homocysteine (R08774). Catalysed by demethylmenaquinone methyltransferase / 2-methoxy-6-polyprenyl-1,4-benzoquinol methylase: SB24_18260.

Modules complete in this genome:
  Menaquinone biosynthesis, chorismate (+ polyprenyl-PP) => menaquinol (M00116)
